Galactose metabolism in Shigella flexneri 2a str 301
Subsystem of AGORA2 Shigella flexneri 2a str 301, a genome-scale metabolic model of Shigella flexneri 2a str 301, version 2.01. It holds 6 reactions and 7 genes.

1. 2-dehydro-3-deoxygalactonokinase (DDGALK), EC 2.7.1.58
   2-Dehydro-3-deoxy-D-galactonate + ATP => 2-Dehydro-3-deoxy-D-galactonate 6-phosphate + ADP + H+  (cytosol)
   Genes: dgoK

2. Galactokinase (GALK), EC 2.7.1.6
   ATP + D-Galactose => ADP + D-galactopyranose 1-phosphate + H+  (cytosol)
   Genes: galK

3. Galactose-1-Phosphate Uridylyltransferase (GALT), EC 2.7.7.10, 2.7.7.64
   D-galactopyranose 1-phosphate + H+ + UTP <=> Diphosphate + UDP-D-galactose(2-)  (cytosol)
   Genes: galT

4. UDPglucose 4-Epimerase (UDPG4E), EC 5.1.3.2
   UDPglucose <=> UDP-D-galactose(2-)  (cytosol)
   Genes: galE

5. UTP-Glucose-1-Phosphate Uridylyltransferase (GALU), EC 2.7.7.9
   D-Glucose 1-phosphate + H+ + UTP <=> Diphosphate + UDPglucose  (cytosol)
   Genes: galF or galU

6. Galactitol-1-phosphate dehydrogenase (GLTPD), EC 1.1.1.251
   Galactitol 1-phosphate + NAD+ <=> H+ + NADH + D-Tagatose 6-phosphate  (cytosol)
   Genes: gatD